Organism: Homo sapiens
Category: Metabolite Pathway / Metabolic

## Summary
A triglyceride (TG, triacylglycerol, TAG, or triacylglyceride) is an ester derived from glycerol and three fatty acids. Triglycerides are the main constituents of body fat in humans and other animals, as well as vegetable fat. They are also present in the blood to enable the bidirectional transference of adipose fat and blood glucose from the liver, and are a major component of human skin oils. (Wikipedia) De novo biosynthesis of triglycerides is also known as the phosphatidic acid pathway, and it is mainly associated with the liver and adipose tissue. All membrane-localized enzymes are coloured dark green in the image. First, dihydroxyacetone phosphate (or glycerone phosphate) from glycolysis is used by the cytosolic enzyme glycerol-3-phosphate dehydrogenase [NAD(+)] to synthesize sn-glycerol 3-phosphate. Second, the mitochondrial outer membrane enzyme glycerol-3-phosphate acyltransferase esterifies an acyl-group to the sn-1 position of sn-glycerol 3-phosphate to form 1-acyl-sn-glycerol 3-phosphate (lysophosphatidic acid or LPA). The next three steps are localized to the endoplasmic reticulum membrane. The enzyme 1-acyl-sn-glycerol-3-phosphate acyltransferase converts LPA into phosphatidic acid (1,2-diacyl-sn-glycerol 3-phosphate) by esterifying an acyl-group to the sn-2 position of the glycerol backbone. Next, magnesium-dependent phosphatidate phosphatase catalyzes the conversion of phosphatidic acid into diacylglycerol. Last, the enzyme diacylglycerol O-acyltransferase synthesizes triacylglycerol from diacylglycerol and a fatty acyl-CoA.

## Proteins
Glycerol-3-phosphate acyltransferase 1, mitochondrial (GPAM, Q9HCL2); Glycerol-3-phosphate dehydrogenase [NAD(+)], cytoplasmic (GPD1, P21695); 1-acyl-sn-glycerol-3-phosphate acyltransferase alpha (AGPAT1, Q99943); Diacylglycerol O-acyltransferase 1 (DGAT1, O75907); Phosphatidate phosphatase LPIN1 (LPIN1, Q14693)

## Metabolites
Coenzyme A; DG(i-22:0/i-22:0/0:0); Dihydroxyacetone phosphate; Glycerol 3-phosphate; Hydrogen Ion; Isodocosanoyl-CoA; Isoheptadecanoyl-CoA; LPA(i-22:0/0:0); NAD; NADH; PA(i-22:0/i-22:0); Phosphate; TG(i-22:0/i-22:0/i-17:0); Water

## Reactions
1. NADH + Dihydroxyacetone phosphate + Hydrogen Ion => NAD + Glycerol 3-phosphate; catalysed by Glycerol-3-phosphate dehydrogenase [NAD(+)], cytoplasmic (GPD1)
2. Isodocosanoyl-CoA + Glycerol 3-phosphate => Coenzyme A + LPA(i-22:0/0:0); catalysed by Glycerol-3-phosphate acyltransferase 1, mitochondrial (GPAM)
3. LPA(i-22:0/0:0) + Isodocosanoyl-CoA => Coenzyme A + PA(i-22:0/i-22:0); catalysed by 1-acyl-sn-glycerol-3-phosphate acyltransferase alpha (AGPAT1)
4. Water + PA(i-22:0/i-22:0) => DG(i-22:0/i-22:0/0:0) + Phosphate; catalysed by Phosphatidate phosphatase LPIN1 (LPIN1)
5. DG(i-22:0/i-22:0/0:0) + Isoheptadecanoyl-CoA => Coenzyme A + TG(i-22:0/i-22:0/i-17:0); catalysed by Diacylglycerol O-acyltransferase 1 (DGAT1)

## Linked pathways
Glycolysis via Dihydroxyacetone phosphate

## References
PMID 18238778, PMID 21873652, PMID 16214399, PMID 8944226, PMID 24549054, PMID 7772607, PMID 14702039, PMID 17974005

Pathway: De Novo Triacylglycerol Biosynthesis TG(i-22:0/i-22:0/i-17:0) (SMP0042414, PW043318)